A KEGG organism pathway
Organism: Salegentibacter mishustinae (Prokaryotes > Bacteria > Bacteroidota > Salegentibacter) (part 3 of 3)
Projected from a reference pathway through KEGG orthologs, so not all of it need apply to this organism.

## Further reactions
  L-Proline <=> (S)-1-Pyrroline-5-carboxylate. L-Proline + Quinone <=> (S)-1-Pyrroline-5-carboxylate + Hydroquinone (R01253, EC 1.5.5.2). Catalysed by proline dehydrogenase: LDL76_09020, LDL76_15445.
  Links D-Glyceraldehyde and D-Glycerate. D-Glyceraldehyde + NAD+ + H2O <=> D-Glycerate + NADH + H+ (R01752, EC 1.2.1.3). Catalysed by aldehyde dehydrogenase (NAD+): LDL76_00215.
  CDP-diacylglycerol <=> Phosphatidylserine. CDP-diacylglycerol + L-Serine <=> CMP + Phosphatidylserine (R01800, EC 2.7.8.8). Catalysed by CDP-diacylglycerol---serine O-phosphatidyltransferase: LDL76_01690.
  Phosphatidylserine <=> Phosphatidylethanolamine. Phosphatidylserine <=> Phosphatidylethanolamine + CO2 (R02055, EC 4.1.1.65). Catalysed by phosphatidylserine decarboxylase: LDL76_10505.
  Phosphatidate <=> CDP-diacylglycerol. CTP + Phosphatidate <=> Diphosphate + CDP-diacylglycerol (R01799, EC 2.7.7.41). Catalysed by phosphatidate cytidylyltransferase: LDL76_10510.
  Phosphatidate <=> 1-Acyl-sn-glycerol 3-phosphate. Phosphatidate + CoA <=> 1-Acyl-sn-glycerol 3-phosphate + Acyl-CoA (R02241, EC 2.3.1.51). Catalysed by 1-acyl-sn-glycerol-3-phosphate acyltransferase: LDL76_05630, LDL76_05825.
  1,2-Diacyl-sn-glycerol <=> Phosphatidate. ATP + 1,2-Diacyl-sn-glycerol <=> ADP + Phosphatidate (R02240, EC 2.7.1.107). Catalysed by diacylglycerol kinase (ATP): LDL76_11485.
  Phosphatidylcholine <=> (9Z,12Z,15Z)-Octadecatrienoic acid. Phosphatidylcholine + H2O <=> 1-Acyl-sn-glycero-3-phosphocholine + (9Z,12Z,15Z)-Octadecatrienoic acid (R07859, EC 3.1.1.4). Catalysed by phospholipase A1/A2: LDL76_04750.
  Phosphatidylcholine <=> (9Z,12Z,15Z)-Octadecatrienoic acid. Phosphatidylcholine + H2O <=> 2-Acyl-sn-glycero-3-phosphocholine + (9Z,12Z,15Z)-Octadecatrienoic acid (R07860, EC 3.1.1.32). Catalysed by phospholipase A1/A2: LDL76_04750.
  ADP <=> ATP. ATP + NDP <=> ADP + Nucleoside triphosphate (R00331, EC 2.7.4.6). Catalysed by nucleoside-diphosphate kinase: LDL76_17020.
  L-Ornithine <=> L-Glutamate 5-semialdehyde. L-Ornithine + 2-Oxoglutarate <=> L-Glutamate 5-semialdehyde + L-Glutamate (R00667, EC 2.6.1.13). Catalysed by ornithine--oxo-acid transaminase: rocD (LDL76_12650).
  L-Glutamate 5-semialdehyde <=> L-Glutamyl 5-phosphate. L-Glutamate 5-semialdehyde + Orthophosphate + NADP+ <=> L-Glutamyl 5-phosphate + NADPH + H+ (R03313, EC 1.2.1.41). Catalysed by glutamate-5-semialdehyde dehydrogenase: LDL76_15865.
  N-Acetyl-L-glutamate 5-semialdehyde <=> N-Acetyl-L-glutamate 5-phosphate. N-Acetyl-L-glutamate 5-semialdehyde + Orthophosphate + NADP+ <=> N-Acetyl-L-glutamate 5-phosphate + NADPH + H+ (R03443, EC 1.2.1.38). Catalysed by N-acetyl-gamma-glutamyl-phosphate reductase: argC (LDL76_16445).
  sn-Glycerol 3-phosphate <=> Glycerone phosphate. sn-Glycerol 3-phosphate + NAD+ <=> Glycerone phosphate + NADH + H+ (R00842, EC 1.1.1.94). Catalysed by glycerol-3-phosphate dehydrogenase (NAD(P)+): LDL76_04625.
  sn-Glycerol 3-phosphate <=> Glycerone phosphate. sn-Glycerol 3-phosphate + NADP+ <=> Glycerone phosphate + NADPH + H+ (R00844, EC 1.1.1.94). Catalysed by glycerol-3-phosphate dehydrogenase (NAD(P)+): LDL76_04625.
  D-Ribulose 5-phosphate <=> D-Xylulose 5-phosphate (R01529, EC 5.1.3.1). Catalysed by ribulose-phosphate 3-epimerase: rpe (LDL76_09040).
  2-Polyprenyl-6-methoxy-1,4-benzoquinone <=> 2-Polyprenyl-3-methyl-6-methoxy-1,4-benzoquinone. 2-Polyprenyl-6-methoxy-1,4-benzoquinone + S-Adenosyl-L-methionine <=> 2-Polyprenyl-3-methyl-6-methoxy-1,4-benzoquinone + S-Adenosyl-L-homocysteine (R08774). Catalysed by demethylmenaquinone methyltransferase / 2-methoxy-6-polyprenyl-1,4-benzoquinol methylase: ubiE.
  D-Fructose 6-phosphate <=> D-Fructose 1,6-bisphosphate. ATP + D-Fructose 6-phosphate <=> ADP + D-Fructose 1,6-bisphosphate (R00756, EC 2.7.1.11). Catalysed by 6-phosphofructokinase 1: pfkA (LDL76_14410), pfkA (LDL76_16545).
  D-Fructose 1,6-bisphosphate <=> Glycerone phosphate + D-Glyceraldehyde 3-phosphate (R01068, EC 4.1.2.13). Catalysed by fructose-bisphosphate aldolase, class II: fbaA (LDL76_09070); fructose-bisphosphate aldolase, class I: LDL76_13050.
  D-Glyceraldehyde 3-phosphate <=> Glycerone phosphate (R01015, EC 5.3.1.1). Catalysed by triosephosphate isomerase (TIM): tpiA (LDL76_09305).
  D-Glyceraldehyde 3-phosphate <=> 3-Phospho-D-glyceroyl phosphate. D-Glyceraldehyde 3-phosphate + Orthophosphate + NAD+ <=> 3-Phospho-D-glyceroyl phosphate + NADH + H+ (R01061, EC 1.2.1.12, 1.2.1.59). Catalysed by glyceraldehyde 3-phosphate dehydrogenase (phosphorylating): LDL76_00045, gap (LDL76_10450), gap (LDL76_16540); glyceraldehyde-3-phosphate dehydrogenase (NAD(P)+) (phosphorylating): LDL76_13055.
  D-Glyceraldehyde 3-phosphate <=> 3-Phospho-D-glyceroyl phosphate. D-Glyceraldehyde 3-phosphate + Orthophosphate + NADP+ <=> 3-Phospho-D-glyceroyl phosphate + NADPH + H+ (R01063, EC 1.2.1.59). Catalysed by glyceraldehyde-3-phosphate dehydrogenase (NAD(P)+) (phosphorylating): LDL76_13055.
  D-Glyceraldehyde 3-phosphate + D-Fructose 6-phosphate <=> D-Erythrose 4-phosphate + D-Xylulose 5-phosphate. D-Fructose 6-phosphate + D-Glyceraldehyde 3-phosphate <=> D-Erythrose 4-phosphate + D-Xylulose 5-phosphate (R01067, EC 2.2.1.1). Catalysed by transketolase: LDL76_00160, LDL76_00165, LDL76_09485, LDL76_09490.
  D-Glyceraldehyde 3-phosphate + Sedoheptulose 7-phosphate <=> D-Xylulose 5-phosphate + D-Ribose 5-phosphate. Sedoheptulose 7-phosphate + D-Glyceraldehyde 3-phosphate <=> D-Ribose 5-phosphate + D-Xylulose 5-phosphate (R01641, EC 2.2.1.1). Catalysed by transketolase: LDL76_00160, LDL76_00165, LDL76_09485, LDL76_09490.
  D-Ribose 5-phosphate <=> 5-Phospho-alpha-D-ribose 1-diphosphate. ATP + D-Ribose 5-phosphate <=> AMP + 5-Phospho-alpha-D-ribose 1-diphosphate (R01049, EC 2.7.6.1). Catalysed by ribose-phosphate pyrophosphokinase: LDL76_04230, LDL76_13020.
  D-Ribose 5-phosphate <=> D-Ribulose 5-phosphate (R01056, EC 5.3.1.6). Catalysed by ribose 5-phosphate isomerase B: rpiB (LDL76_05170).
  D-Glyceraldehyde 3-phosphate + Sedoheptulose 7-phosphate <=> D-Erythrose 4-phosphate + D-Fructose 6-phosphate. Sedoheptulose 7-phosphate + D-Glyceraldehyde 3-phosphate <=> D-Erythrose 4-phosphate + D-Fructose 6-phosphate (R08575, EC 2.2.1.2). Catalysed by transaldolase: fsa (LDL76_09480), fsa (LDL76_10935).
  D-Fructose 6-phosphate <=> D-Fructose 1,6-bisphosphate. D-Fructose 1,6-bisphosphate + H2O <=> D-Fructose 6-phosphate + Orthophosphate (R00762, EC 3.1.3.11). Catalysed by fructose-1,6-bisphosphatase I: fbp (LDL76_04135).
  2-Oxoadipate <=> Glutaryl-CoA. 2-Oxoadipate + CoA + NAD+ <=> Glutaryl-CoA + CO2 + NADH + H+ (R01933, EC 1.2.1.-). Catalysed by dihydrolipoyl dehydrogenase: lpdA; 2-oxoglutarate dehydrogenase E2 component (dihydrolipoamide succinyltransferase): odhB, LDL76_10980.
  Glutaryl-CoA <=> Crotonoyl-CoA. Glutaryl-CoA + Electron-transferring flavoprotein <=> Crotonoyl-CoA + Reduced electron-transferring flavoprotein + CO2 (R02488, EC 1.3.8.6). Catalysed by glutaryl-CoA dehydrogenase: LDL76_06825, LDL76_08285.
  Indole <=> L-Tryptophan. L-Serine + Indole <=> L-Tryptophan + H2O (R00674, EC 4.2.1.20). Catalysed by tryptophan synthase alpha chain: trpA; tryptophan synthase beta chain: trpB.
  Shikimate <=> 3-Dehydroshikimate. Shikimate + PQQ <=> 3-Dehydroshikimate + PQQH2 (R02415, EC 1.1.5.8). Catalysed by quinate dehydrogenase (quinone): LDL76_09390.
  L-Arginine <=> Agmatine. L-Arginine <=> Agmatine + CO2 (R00566, EC 4.1.1.19). Catalysed by arginine decarboxylase: LDL76_03300.
  N1-(3-Aminopropyl)agmatine <=> Spermidine. N1-(3-Aminopropyl)agmatine + H2O <=> Spermidine + Urea (R10347, EC 3.5.3.24). Catalysed by N1-aminopropylagmatine ureohydrolase: speB (LDL76_03295).
  Propanoyl-CoA <=> (S)-Methylmalonyl-CoA. ATP + Propanoyl-CoA + HCO3- <=> ADP + Orthophosphate + (S)-Methylmalonyl-CoA (R01859, EC 6.4.1.3). Catalysed by propionyl-CoA carboxylase beta subunit: LDL76_15240.
  Prephenate <=> 3-(4-Hydroxyphenyl)pyruvate. Prephenate + NAD+ <=> 3-(4-Hydroxyphenyl)pyruvate + CO2 + NADH + H+ (R01728, EC 1.3.1.12). Catalysed by prephenate dehydrogenase: LDL76_08405.
  Isocitrate <=> Oxalosuccinate. Isocitrate + NADP+ <=> Oxalosuccinate + NADPH + H+ (R01899, EC 1.1.1.42). Catalysed by isocitrate dehydrogenase: LDL76_00065.
  Oxalosuccinate <=> 2-Oxoglutarate. Oxalosuccinate <=> 2-Oxoglutarate + CO2 (R00268, EC 1.1.1.42). Catalysed by isocitrate dehydrogenase: LDL76_00065.
  (S)-Malate <=> Oxaloacetate. (S)-Malate + Quinone <=> Oxaloacetate + Hydroquinone (R00361, EC 1.1.5.4). Catalysed by malate dehydrogenase (quinone): mqo (LDL76_01440).
  (S)-Malate <=> Fumarate. (S)-Malate <=> Fumarate + H2O (R01082, EC 4.2.1.2). Catalysed by fumarate hydratase, class II: fumC (LDL76_15145).
  D-Glucose 1-phosphate <=> alpha-D-Glucose 6-phosphate (R00959, EC 5.4.2.2). Catalysed by phosphoglucomutase: LDL76_11785.
  alpha-D-Glucose 6-phosphate <=> beta-D-Glucose 6-phosphate (R02739, EC 5.3.1.9). Catalysed by glucose-6-phosphate isomerase: pgi (LDL76_06205).
  D-Glucono-1,5-lactone 6-phosphate <=> 6-Phospho-D-gluconate. D-Glucono-1,5-lactone 6-phosphate + H2O <=> 6-Phospho-D-gluconate (R02035, EC 3.1.1.31). Catalysed by 6-phosphogluconolactonase: LDL76_14815.
  6-Phospho-D-gluconate <=> D-Ribulose 5-phosphate. 6-Phospho-D-gluconate + NADP+ <=> D-Ribulose 5-phosphate + CO2 + NADPH + H+ (R01528, EC 1.1.1.44). Catalysed by 6-phosphogluconate dehydrogenase: gndA (LDL76_13965).
  6-Phospho-D-gluconate <=> D-Ribulose 5-phosphate. 6-Phospho-D-gluconate + NAD+ <=> D-Ribulose 5-phosphate + CO2 + NADH + H+ (R10221, EC 1.1.1.343). Catalysed by 6-phosphogluconate dehydrogenase: gndA.
  alpha-D-Glucose 6-phosphate <=> beta-D-Fructose 6-phosphate (R02740, EC 5.3.1.9). Catalysed by glucose-6-phosphate isomerase: pgi.
  alpha-D-Glucose 6-phosphate <=> D-Fructose 6-phosphate (R13199, EC 5.3.1.9). Catalysed by glucose-6-phosphate isomerase: pgi.
  D-Glucose 1-phosphate <=> D-Glucose 6-phosphate (R08639, EC 5.4.2.2). Catalysed by phosphoglucomutase: LDL76_11785.
  D-Glucose 6-phosphate <=> D-Glucose. ATP + D-Glucose <=> ADP + D-Glucose 6-phosphate (R00299, EC 2.7.1.2). Catalysed by glucokinase: glk (LDL76_07055); glucokinase: LDL76_09555.
  D-Glucose <=> D-Glucono-1,5-lactone. D-Glucose + Ubiquinone <=> D-Glucono-1,5-lactone + Ubiquinol (R06620, EC 1.1.5.2). Catalysed by quinoprotein glucose dehydrogenase: LDL76_09380.
  D-Glucose 6-phosphate <=> D-Fructose 6-phosphate (R00771, EC 5.3.1.9). Catalysed by glucose-6-phosphate isomerase: pgi.
  Starch <=> Maltose + Dextrin. Starch <=> Dextrin + Maltose (R02112, EC 3.2.1.1). Catalysed by alpha-amylase: LDL76_16595.
  Maltodextrin <=> Maltose. Maltodextrin + H2O <=> Maltose (R11262, EC 3.2.1.1). Catalysed by alpha-amylase: LDL76_16595.
  alpha,alpha-Trehalose <=> D-Glucose. alpha,alpha-Trehalose + H2O <=> 2 D-Glucose (R00010, EC 3.2.1.28). Catalysed by alpha,alpha-trehalase: treA (LDL76_17175).
  Succinate <=> Succinyl-CoA. ATP + Succinate + CoA <=> ADP + Orthophosphate + Succinyl-CoA (R00405, EC 6.2.1.5). Catalysed by succinyl-CoA synthetase alpha subunit: sucD (LDL76_14960); succinyl-CoA synthetase beta subunit: sucC (LDL76_17195).
  Succinate <=> Fumarate. Quinone + Succinate <=> Hydroquinone + Fumarate (R02164, EC 1.3.5.1). Catalysed by succinate dehydrogenase flavoprotein subunit: LDL76_06360; succinate dehydrogenase iron-sulfur subunit: LDL76_06365; succinate dehydrogenase cytochrome b subunit: LDL76_06355.
  L-Threonine <=> Glycine. L-Threonine <=> Glycine + Acetaldehyde (R00751, EC 4.1.2.48). Catalysed by threonine aldolase: LDL76_15110.
  L-Threonine <=> 2-Oxobutanoate. L-Threonine <=> 2-Oxobutanoate + Ammonia (R00996, EC 4.3.1.19). Catalysed by threonine dehydratase: LDL76_08270, ilvA.
  Links Echinenone and 3'-Hydroxyechinenone. Echinenone + 2 Reduced ferredoxin + H+ + Oxygen <=> 3'-Hydroxyechinenone + 2 Oxidized ferredoxin + H2O (R07561, EC 1.14.15.24). Catalysed by beta-carotene 3-hydroxylase: LDL76_00240.
  Links 3'-Hydroxyechinenone and Adonixanthin. 3'-Hydroxyechinenone + 2 Reduced ferredoxin + H+ + Oxygen <=> Adonixanthin + 2 Oxidized ferredoxin + H2O (R07569, EC 1.14.15.24). Catalysed by beta-carotene 3-hydroxylase: LDL76_00240.
  Echinenone <=> 3-Hydroxyechinenone. Echinenone + 2 Reduced ferredoxin + H+ + Oxygen <=> 3-Hydroxyechinenone + 2 Oxidized ferredoxin + H2O (R07562, EC 1.14.15.24). Catalysed by beta-carotene 3-hydroxylase: LDL76_00240.
  3-Hydroxyechinenone <=> Adonixanthin. 3-Hydroxyechinenone + 2 Reduced ferredoxin + H+ + Oxygen <=> Adonixanthin + 2 Oxidized ferredoxin + H2O (R07570, EC 1.14.15.24). Catalysed by beta-carotene 3-hydroxylase: LDL76_00240.
  Fe-coproporphyrin III <=> Coproporphyrin III. Fe-coproporphyrin III + 2 H+ <=> Coproporphyrin III + Fe2+ (R11329, EC 4.99.1.9). Catalysed by protoporphyrin/coproporphyrin ferrochelatase: hemH.
  Aminofructose 6-phosphate <=> Iminoerythrose 4-phosphate. Aminofructose 6-phosphate + D-Ribose 5-phosphate <=> Iminoerythrose 4-phosphate + Sedoheptulose 7-phosphate (R06590, EC 2.2.1.1). Catalysed by transketolase: LDL76_00160, LDL76_00165, LDL76_09485, LDL76_09490.
  AMP <=> ADP. ATP + AMP <=> 2 ADP (R00127, EC 2.7.4.3). Catalysed by adenylate kinase: LDL76_02685.
  IMP <=> 1-(5'-Phosphoribosyl)-5-formamido-4-imidazolecarboxamide. IMP + H2O <=> 1-(5'-Phosphoribosyl)-5-formamido-4-imidazolecarboxamide (R01127, EC 3.5.4.10). Catalysed by phosphoribosylaminoimidazolecarboxamide formyltransferase / IMP cyclohydrolase: purH (LDL76_07240).
  IMP <=> Xanthosine 5'-phosphate. IMP + NAD+ + H2O <=> Xanthosine 5'-phosphate + NADH + H+ (R01130, EC 1.1.1.205). Catalysed by IMP dehydrogenase: guaB (LDL76_00290).
  Xanthosine 5'-phosphate <=> Xanthine. Xanthosine 5'-phosphate + Diphosphate <=> Xanthine + 5-Phospho-alpha-D-ribose 1-diphosphate (R02142, EC 2.4.2.8). Catalysed by hypoxanthine phosphoribosyltransferase: hpt (LDL76_02690).
  Xanthosine 5'-phosphate <=> Xanthosine. Xanthosine 5'-phosphate + H2O <=> Xanthosine + Orthophosphate (R02719, EC 3.1.3.5). Catalysed by 5'-nucleotidase: LDL76_17325; 5'/3'-nucleotidase: surE (LDL76_07205).
  Xanthosine <=> Xanthine. Xanthosine + Orthophosphate <=> Xanthine + alpha-D-Ribose 1-phosphate (R02297, EC 2.4.2.1). Catalysed by purine-nucleoside phosphorylase: LDL76_03255; purine-nucleoside phosphorylase: deoD (LDL76_14115).
  L-Asparagine <=> L-Aspartate. L-Asparagine + H2O <=> L-Aspartate + Ammonia (R00485, EC 3.5.1.1). Catalysed by L-asparaginase: LDL76_06600; L-asparaginase / beta-aspartyl-peptidase: LDL76_04745.
  Sulfate <=> Adenylyl sulfate. ATP + Sulfate <=> Diphosphate + Adenylyl sulfate (R00529, EC 2.7.7.4). Catalysed by sulfate adenylyltransferase subunit 1: LDL76_16130; sulfate adenylyltransferase subunit 2: cysD (LDL76_16135).
  L-Asparagine <=> L-Aspartate. ATP + L-Aspartate + L-Glutamine + H2O <=> AMP + Diphosphate + L-Asparagine + L-Glutamate (R00578, EC 6.3.5.4). Catalysed by asparagine synthase (glutamine-hydrolysing): asnB (LDL76_01110), asnB (LDL76_06350).
  N-Acetylornithine <=> L-Ornithine. N-Acetylornithine + H2O <=> Acetate + L-Ornithine (R00669, EC 3.5.1.16). Catalysed by acetylornithine deacetylase: LDL76_16420.
  Ethanol <=> Acetaldehyde. Ethanol + NADP+ <=> Acetaldehyde + NADPH + H+ (R00746, EC 1.1.1.2). Catalysed by alcohol dehydrogenase (NADP+): LDL76_11840; alcohol dehydrogenase (NADP+): LDL76_17160.
  Ethanol <=> Acetaldehyde. Ethanol + NAD+ <=> Acetaldehyde + NADH + H+ (R00754, EC 1.1.1.1). Catalysed by alcohol dehydrogenase: LDL76_16355.
  5-Phosphoribosylamine <=> 5-Phospho-alpha-D-ribose 1-diphosphate. 5-Phosphoribosylamine + Diphosphate + L-Glutamate <=> L-Glutamine + 5-Phospho-alpha-D-ribose 1-diphosphate + H2O (R01072, EC 2.4.2.14). Catalysed by amidophosphoribosyltransferase: LDL76_04845.
  L-Leucine <=> 4-Methyl-2-oxopentanoate. L-Leucine + H2O + NAD+ <=> 4-Methyl-2-oxopentanoate + Ammonia + NADH + H+ (R01088, EC 1.4.1.9). Catalysed by leucine dehydrogenase: LDL76_00360.
  L-Leucine <=> 4-Methyl-2-oxopentanoate. L-Leucine + 2-Oxoglutarate <=> 4-Methyl-2-oxopentanoate + L-Glutamate (R01090, EC 2.6.1.42). Catalysed by branched-chain amino acid aminotransferase: LDL76_10120, LDL76_13630.
  alpha-D-Glucose <=> beta-D-Glucose (R01602, EC 5.1.3.3). Catalysed by aldose 1-epimerase: LDL76_16625.
  beta-D-Glucose <=> beta-D-Glucose 6-phosphate. ATP + beta-D-Glucose <=> ADP + beta-D-Glucose 6-phosphate (R01600, EC 2.7.1.2). Catalysed by glucokinase: glk; glucokinase: LDL76_09555.
  Apo-[acyl-carrier protein] <=> Acyl-carrier protein. CoA + Apo-[acyl-carrier protein] <=> Adenosine 3',5'-bisphosphate + Acyl-carrier protein (R01625, EC 2.7.8.7). Catalysed by holo-[acyl-carrier protein] synthase: acpS (LDL76_07915).
  alpha-D-Glucose <=> alpha-D-Glucose 6-phosphate. ATP + alpha-D-Glucose <=> ADP + alpha-D-Glucose 6-phosphate (R01786, EC 2.7.1.2). Catalysed by glucokinase: glk; glucokinase: LDL76_09555.
  N-Acetylornithine <=> N-Acetyl-L-glutamate 5-semialdehyde. N-Acetylornithine + 2-Oxoglutarate <=> N-Acetyl-L-glutamate 5-semialdehyde + L-Glutamate (R02283, EC 2.6.1.11). Catalysed by acetylornithine/N-succinyldiaminopimelate aminotransferase: LDL76_16435, LDL76_17105.
  Prunasin <=> Mandelonitrile. Prunasin + H2O <=> Mandelonitrile + D-Glucose (R02558, EC 3.2.1.21). Catalysed by beta-glucosidase: bglX.
  Prunasin <=> Amygdalin. Prunasin + D-Glucose <=> Amygdalin + H2O (R02985, EC 3.2.1.21). Catalysed by beta-glucosidase: bglX.
  (S)-3-Hydroxybutanoyl-CoA <=> Crotonoyl-CoA. (S)-3-Hydroxybutanoyl-CoA <=> Crotonoyl-CoA + H2O (R03026, EC 4.2.1.150). Catalysed by short-chain-enoyl-CoA hydratase: LDL76_05805.
  5-Phosphoribosylamine <=> 5'-Phosphoribosylglycinamide. ATP + 5-Phosphoribosylamine + Glycine <=> ADP + Orthophosphate + 5'-Phosphoribosylglycinamide (R04144, EC 6.3.4.13). Catalysed by phosphoribosylamine---glycine ligase: purD (LDL76_05000).
  5'-Phosphoribosylglycinamide <=> 5'-Phosphoribosyl-N-formylglycinamide. 10-Formyltetrahydrofolate + 5'-Phosphoribosylglycinamide <=> Tetrahydrofolate + 5'-Phosphoribosyl-N-formylglycinamide (R04325, EC 2.1.2.2). Catalysed by phosphoribosylglycinamide formyltransferase 1: purN (LDL76_04830).
  5'-Phosphoribosyl-N-formylglycinamide <=> 2-(Formamido)-N1-(5'-phosphoribosyl)acetamidine. ATP + 5'-Phosphoribosyl-N-formylglycinamide + L-Glutamine + H2O <=> ADP + Orthophosphate + 2-(Formamido)-N1-(5'-phosphoribosyl)acetamidine + L-Glutamate (R04463, EC 6.3.5.3). Catalysed by phosphoribosylformylglycinamidine synthase: purL (LDL76_11740).
  2-(Formamido)-N1-(5'-phosphoribosyl)acetamidine <=> Aminoimidazole ribotide. ATP + 2-(Formamido)-N1-(5'-phosphoribosyl)acetamidine <=> ADP + Orthophosphate + Aminoimidazole ribotide (R04208, EC 6.3.3.1). Catalysed by phosphoribosylformylglycinamidine cyclo-ligase: LDL76_10005.
  Aminoimidazole ribotide <=> 5-Carboxyamino-1-(5-phospho-D-ribosyl)imidazole. ATP + Aminoimidazole ribotide + HCO3- <=> ADP + Orthophosphate + 5-Carboxyamino-1-(5-phospho-D-ribosyl)imidazole (R07404, EC 6.3.4.18). Catalysed by 5-(carboxyamino)imidazole ribonucleotide synthase: LDL76_02695.
  5-Carboxyamino-1-(5-phospho-D-ribosyl)imidazole <=> 1-(5-Phospho-D-ribosyl)-5-amino-4-imidazolecarboxylate (R07405, EC 5.4.99.18). Catalysed by 5-(carboxyamino)imidazole ribonucleotide mutase: purE (LDL76_02700).
  1-(5-Phospho-D-ribosyl)-5-amino-4-imidazolecarboxylate <=> 1-(5'-Phosphoribosyl)-5-amino-4-(N-succinocarboxamide)-imidazole. ATP + 1-(5-Phospho-D-ribosyl)-5-amino-4-imidazolecarboxylate + L-Aspartate <=> ADP + Orthophosphate + 1-(5'-Phosphoribosyl)-5-amino-4-(N-succinocarboxamide)-imidazole (R04591, EC 6.3.2.6). Catalysed by phosphoribosylaminoimidazole-succinocarboxamide synthase: LDL76_16890.
  1-(5'-Phosphoribosyl)-5-amino-4-(N-succinocarboxamide)-imidazole <=> 1-(5'-Phosphoribosyl)-5-amino-4-imidazolecarboxamide. 1-(5'-Phosphoribosyl)-5-amino-4-(N-succinocarboxamide)-imidazole <=> Fumarate + 1-(5'-Phosphoribosyl)-5-amino-4-imidazolecarboxamide (R04559, EC 4.3.2.2). Catalysed by adenylosuccinate lyase: purB (LDL76_12855).
  1-(5'-Phosphoribosyl)-5-amino-4-imidazolecarboxamide <=> 1-(5'-Phosphoribosyl)-5-formamido-4-imidazolecarboxamide. 10-Formyltetrahydrofolate + 1-(5'-Phosphoribosyl)-5-amino-4-imidazolecarboxamide <=> Tetrahydrofolate + 1-(5'-Phosphoribosyl)-5-formamido-4-imidazolecarboxamide (R04560, EC 2.1.2.3). Catalysed by phosphoribosylaminoimidazolecarboxamide formyltransferase / IMP cyclohydrolase: purH.
  2-Octaprenyl-6-methoxy-1,4-benzoquinone <=> 2-Octaprenyl-3-methyl-6-methoxy-1,4-benzoquinone. 2-Octaprenyl-6-methoxy-1,4-benzoquinone + S-Adenosyl-L-methionine <=> 2-Octaprenyl-3-methyl-6-methoxy-1,4-benzoquinone + S-Adenosyl-L-homocysteine (R04990). Catalysed by demethylmenaquinone methyltransferase / 2-methoxy-6-polyprenyl-1,4-benzoquinol methylase: ubiE.
  Lathosterol <=> 7-Dehydrocholesterol. Lathosterol + 2 Ferrocytochrome b5 + Oxygen + 2 H+ <=> 7-Dehydrocholesterol + 2 Ferricytochrome b5 + 2 H2O (R07215, EC 1.14.19.20). Catalysed by Delta7-sterol 5-desaturase: LDL76_08025.
  D-Fructose <=> D-Fructose 6-phosphate. ATP + D-Fructose <=> ADP + D-Fructose 6-phosphate (R00760, EC 2.7.1.4). Catalysed by fructokinase: LDL76_00895.
  Sucrose <=> D-Fructose. Sucrose + H2O <=> D-Fructose + D-Glucose (R00801, EC 3.2.1.20). Catalysed by alpha-glucosidase: LDL76_05965, LDL76_06965.
  UDP-glucose <=> alpha,alpha'-Trehalose 6-phosphate. UDP-glucose + alpha-D-Glucose 6-phosphate <=> UDP + alpha,alpha'-Trehalose 6-phosphate (R02737, EC 2.4.1.15). Catalysed by trehalose 6-phosphate synthase/phosphatase: LDL76_11685.
  alpha,alpha'-Trehalose 6-phosphate <=> alpha,alpha-Trehalose. alpha,alpha'-Trehalose 6-phosphate + H2O <=> alpha,alpha-Trehalose + Orthophosphate (R02778, EC 3.1.3.12). Catalysed by trehalose 6-phosphate synthase/phosphatase: LDL76_11685.
  (S)-3-Methyl-2-oxopentanoic acid + Enzyme N6-(lipoyl)lysine <=> [Dihydrolipoyllysine-residue (2-methylpropanoyl)transferase] S-(2-methylbutanoyl)dihydrolipoyllysine + CO2 (R04225, EC 1.2.4.4). Catalysed by 2-oxoisovalerate dehydrogenase E1 component: LDL76_14550.
  Prephytoene diphosphate <=> all-trans-Phytoene + Diphosphate (R07270, EC 2.5.1.32). Catalysed by 15-cis-phytoene synthase: LDL76_00235.
  Episterol + 2 Ferrocytochrome b5 + Oxygen + 2 H+ <=> 5,7,24(28)-Ergostatrienol + 2 Ferricytochrome b5 + 2 H2O (R07505). Catalysed by Delta7-sterol 5-desaturase: LDL76_08025.
  Enzyme N6-(dihydrolipoyl)lysine + NAD+ <=> Enzyme N6-(lipoyl)lysine + NADH + H+ (R07618, EC 1.8.1.4). Catalysed by dihydrolipoyl dehydrogenase: lpdA.

## Other genes on the map
  LDL76_11645: VCBS repeat-containing protein [K21162]

This pathway is Biosynthesis of secondary metabolites - Salegentibacter mishustinae.
KEGG pathway smis01110

## Modules complete in this genome
  Lysine biosynthesis, DAP aminotransferase pathway, aspartate => lysine (M00527)
  Valine/isoleucine biosynthesis, pyruvate => valine / 2-oxobutanoate => isoleucine (M00019)
  Tryptophan biosynthesis, chorismate => tryptophan (M00023)
  C10-C20 isoprenoid biosynthesis, bacteria (M00364)
  Histidine biosynthesis, PRPP => histidine (M00026)
  Pantothenate biosynthesis, valine/L-aspartate => pantothenate (M00119)
  Threonine biosynthesis, aspartate => homoserine => threonine (M00018)
  Heme biosynthesis, plants and bacteria, glutamate => heme (M00121)
  Lycopene biosynthesis, geranylgeranyl-PP => lycopene (M00097)
  Leucine biosynthesis, 2-oxoisovalerate => 2-oxoisocaproate (M00432)
  dTDP-L-Rha biosynthesis, Glc-1P => dTDP-L-Rha (M00793)
  Zeaxanthin biosynthesis, lycopene => beta-carotene => zeaxanthin (M01045)

## Related pathways
  Glycolysis / Gluconeogenesis; Citrate cycle (TCA cycle); Pentose phosphate pathway; Ascorbate and aldarate metabolism; Steroid biosynthesis; Ubiquinone and other terpenoid-quinone biosynthesis; Arginine biosynthesis; Purine metabolism; Alanine, aspartate and glutamate metabolism; Glycine, serine and threonine metabolism; Monobactam biosynthesis; Cysteine and methionine metabolism; Valine, leucine and isoleucine degradation; Valine, leucine and isoleucine biosynthesis; Lysine biosynthesis; Carbapenem biosynthesis; Histidine metabolism; Tryptophan metabolism; Phenylalanine, tyrosine and tryptophan biosynthesis; Novobiocin biosynthesis; Cyanoamino acid metabolism; Starch and sucrose metabolism; Streptomycin biosynthesis; Polyketide sugar unit biosynthesis; Acarbose and validamycin biosynthesis; Glycerophospholipid metabolism; alpha-Linolenic acid metabolism; Glyoxylate and dicarboxylate metabolism; Butanoate metabolism; Riboflavin metabolism; Pantothenate and CoA biosynthesis; Porphyrin metabolism; Terpenoid backbone biosynthesis; Carotenoid biosynthesis; Biosynthesis of various antibiotics; Biosynthesis of various plant secondary metabolites
